Pathway: Biosynthesis of amino acids - Treponema peruense
KEGG pathway tper01230
Organism: Treponema peruense (Prokaryotes > Bacteria > Spirochaetota > Treponema)
The steps and any description are KEGG's general ones. This genome's genes are matched to them by orthology.
Class: Pathway map

This map presents a modular architecture of the biosynthesis pathways of twenty amino acids, which may be viewed as consisting of the core part and its extensions. The core part is the KEGG module for conversion of three-carbon compounds from glyceraldehyde-3P to pyruvate, together with the pathways around serine and glycine. This KEGG module is the most conserved one in the KEGG MODULE database and is found in almost all the completely sequenced genomes. The extensions are the pathways containing the reaction modules RM001, RM033, RM032, and RM002 for biosynthesis of branched-chain amino acids (left) and basic amino acids (bottom), and the pathways for biosynthesis of histidine and aromatic amino acids (top right). It is interesting to note that the so-called essential amino acids that cannot be synthesized in human and other organisms generally appear in these extensions. Furthermore, the bottom extension of basic amino acids appears to be most divergent containing multiple pathways for lysine biosynthesis and multiple gene sets for arginine biosynthesis.

Valine/isoleucine biosynthesis, pyruvate => valine / 2-oxobutanoate => isoleucine (module M00019, complete in this genome)
(1) Pyruvate => (S)-2-Acetolactate. (S)-2-Acetolactate + CO2 <=> 2 Pyruvate (R00226, EC 2.2.1.6). Catalysed by acetolactate synthase I/II/III large subunit: ilvB (IWA51_09320), ilvB (IWA51_10465); acetolactate synthase I/III small subunit: ilvN (IWA51_03310).
(2) (S)-2-Acetolactate <=> 3-Hydroxy-3-methyl-2-oxobutanoic acid (R05071, EC 1.1.1.86). Catalysed by ketol-acid reductoisomerase: ilvC (IWA51_09475).
(3) 3-Hydroxy-3-methyl-2-oxobutanoic acid => (R)-2,3-Dihydroxy-3-methylbutanoate. (R)-2,3-Dihydroxy-3-methylbutanoate + NADP+ <=> 3-Hydroxy-3-methyl-2-oxobutanoic acid + NADPH + H+ (R04440, EC 1.1.1.86). Catalysed by ketol-acid reductoisomerase: ilvC.
* Alternative to steps 2-3: (S)-2-Acetolactate => (R)-2,3-Dihydroxy-3-methylbutanoate. (R)-2,3-Dihydroxy-3-methylbutanoate + NADP+ <=> (S)-2-Acetolactate + NADPH + H+ (R04439, EC 1.1.1.86). Catalysed by ketol-acid reductoisomerase: ilvC.
(4) (R)-2,3-Dihydroxy-3-methylbutanoate => 3-Methyl-2-oxobutanoic acid. (R)-2,3-Dihydroxy-3-methylbutanoate <=> 3-Methyl-2-oxobutanoic acid + H2O (R04441, EC 4.2.1.9). Catalysed by dihydroxy-acid dehydratase: ilvD (IWA51_10470).
(5) 3-Methyl-2-oxobutanoic acid <=> L-Valine. L-Valine + 2-Oxoglutarate <=> 3-Methyl-2-oxobutanoic acid + L-Glutamate (R01214, EC 2.6.1.42). Catalysed by branched-chain amino acid aminotransferase: IWA51_08820.
(6) New starting compound: 2-Oxobutanoate => (S)-2-Aceto-2-hydroxybutanoate. Pyruvate + 2-Oxobutanoate <=> (S)-2-Aceto-2-hydroxybutanoate + CO2 (R08648, EC 2.2.1.6). Catalysed by acetolactate synthase I/II/III large subunit: ilvB; acetolactate synthase I/III small subunit: ilvN.
(7) (S)-2-Aceto-2-hydroxybutanoate <=> (R)-3-Hydroxy-3-methyl-2-oxopentanoate (R05069, EC 1.1.1.86). Catalysed by ketol-acid reductoisomerase: ilvC.
(8) (R)-3-Hydroxy-3-methyl-2-oxopentanoate => (R)-2,3-Dihydroxy-3-methylpentanoate. (R)-2,3-Dihydroxy-3-methylpentanoate + NADP+ <=> (R)-3-Hydroxy-3-methyl-2-oxopentanoate + NADPH + H+ (R05068, EC 1.1.1.86). Catalysed by ketol-acid reductoisomerase: ilvC.
(9) (R)-2,3-Dihydroxy-3-methylpentanoate => (S)-3-Methyl-2-oxopentanoic acid. (R)-2,3-Dihydroxy-3-methylpentanoate <=> (S)-3-Methyl-2-oxopentanoic acid + H2O (R05070, EC 4.2.1.9). Catalysed by dihydroxy-acid dehydratase: ilvD.
(10) (S)-3-Methyl-2-oxopentanoic acid <=> L-Isoleucine. L-Isoleucine + 2-Oxoglutarate <=> (S)-3-Methyl-2-oxopentanoic acid + L-Glutamate (R02199, EC 2.6.1.42). Catalysed by branched-chain amino acid aminotransferase: IWA51_08820.

Methionine biosynthesis, aspartate => homoserine => methionine (module M00017, complete in this genome)
(1) L-Aspartate => 4-Phospho-L-aspartate. ATP + L-Aspartate <=> ADP + 4-Phospho-L-aspartate (R00480, EC 2.7.2.4). Catalysed by aspartate kinase: IWA51_04180; bifunctional aspartokinase / homoserine dehydrogenase 1: thrA (IWA51_03300).
(2) 4-Phospho-L-aspartate => L-Aspartate 4-semialdehyde. L-Aspartate 4-semialdehyde + Orthophosphate + NADP+ <=> 4-Phospho-L-aspartate + NADPH + H+ (R02291, EC 1.2.1.11). Catalysed by aspartate-semialdehyde dehydrogenase: asd (IWA51_08575).
(3) L-Aspartate 4-semialdehyde => L-Homoserine. L-Homoserine + NAD+ <=> L-Aspartate 4-semialdehyde + NADH + H+ (R01773, EC 1.1.1.3). Catalysed by bifunctional aspartokinase / homoserine dehydrogenase 1: thrA. Alternatively: L-Homoserine + NADP+ <=> L-Aspartate 4-semialdehyde + NADPH + H+ (R01775, EC 1.1.1.3). Catalysed by bifunctional aspartokinase / homoserine dehydrogenase 1: thrA.
(4) L-Homoserine => O-Succinyl-L-homoserine. Succinyl-CoA + L-Homoserine <=> CoA + O-Succinyl-L-homoserine (R01777, EC 2.3.1.46). Catalysed by homoserine O-succinyltransferase/O-acetyltransferase: metA (IWA51_09165).
(5) O-Succinyl-L-homoserine => L-Cystathionine. O-Succinyl-L-homoserine + L-Cysteine <=> L-Cystathionine + Succinate (R03260, EC 2.5.1.48). Catalysed by cystathionine gamma-synthase: IWA51_10545.
(6) From the product of step 3: L-Homoserine => O-Phospho-L-homoserine. ATP + L-Homoserine <=> ADP + O-Phospho-L-homoserine (R01771, EC 2.7.1.39). Catalysed by phosphoserine / homoserine phosphotransferase: thrH (IWA51_02805).
(7) O-Phospho-L-homoserine => L-Cystathionine. Reaction R13363. No gene is listed for this step.
(8) L-Cystathionine => L-Homocysteine. L-Cystathionine + H2O <=> L-Homocysteine + Ammonia + Pyruvate (R01286, EC 4.4.1.13). Catalysed by cysteine-S-conjugate beta-lyase: IWA51_10540.
(9) L-Homocysteine => L-Methionine. 5-Methyltetrahydrofolate + L-Homocysteine <=> Tetrahydrofolate + L-Methionine (R00946, EC 2.1.1.13). Catalysed by 5-methyltetrahydrofolate--homocysteine methyltransferase: IWA51_09335.

Shikimate pathway, phosphoenolpyruvate + erythrose-4P => chorismate (module M00022, complete in this genome)
(1) Phosphoenolpyruvate + D-Erythrose 4-phosphate => 2-Dehydro-3-deoxy-D-arabino-heptonate 7-phosphate. Phosphoenolpyruvate + D-Erythrose 4-phosphate + H2O <=> 2-Dehydro-3-deoxy-D-arabino-heptonate 7-phosphate + Orthophosphate (R01826, EC 2.5.1.54). Catalysed by 3-deoxy-7-phosphoheptulonate synthase: aroF (IWA51_03305), aroF (IWA51_04370).
(2) 2-Dehydro-3-deoxy-D-arabino-heptonate 7-phosphate => 3-Dehydroquinate. 2-Dehydro-3-deoxy-D-arabino-heptonate 7-phosphate <=> 3-Dehydroquinate + Orthophosphate (R03083, EC 4.2.3.4). Catalysed by 3-dehydroquinate synthase: IWA51_04770.
(3) 3-Dehydroquinate => 3-Dehydroshikimate. 3-Dehydroquinate <=> 3-Dehydroshikimate + H2O (R03084, EC 4.2.1.10). Catalysed by 3-dehydroquinate dehydratase / shikimate dehydrogenase: IWA51_02340.
(4) 3-Dehydroshikimate => Shikimate. Shikimate + NADP+ <=> 3-Dehydroshikimate + NADPH + H+ (R02413, EC 1.1.1.25). Catalysed by 3-dehydroquinate dehydratase / shikimate dehydrogenase: IWA51_02340.
(5) Shikimate => Shikimate 3-phosphate. ATP + Shikimate <=> ADP + Shikimate 3-phosphate (R02412, EC 2.7.1.71). Catalysed by shikimate kinase: IWA51_00465.
(6) Shikimate 3-phosphate => 5-O-(1-Carboxyvinyl)-3-phosphoshikimate. Phosphoenolpyruvate + Shikimate 3-phosphate <=> Orthophosphate + 5-O-(1-Carboxyvinyl)-3-phosphoshikimate (R03460, EC 2.5.1.19). Catalysed by 3-phosphoshikimate 1-carboxyvinyltransferase: aroA (IWA51_04465).
(7) 5-O-(1-Carboxyvinyl)-3-phosphoshikimate => Chorismate. 5-O-(1-Carboxyvinyl)-3-phosphoshikimate <=> Chorismate + Orthophosphate (R01714, EC 4.2.3.5). Catalysed by chorismate synthase: aroC (IWA51_08590).

Ornithine biosynthesis, glutamate => ornithine (module M00028, complete in this genome)
(1) L-Glutamate => N-Acetyl-L-glutamate. Acetyl-CoA + L-Glutamate <=> CoA + N-Acetyl-L-glutamate (R00259, EC 2.3.1.1). Catalysed by glutamate N-acetyltransferase / amino-acid N-acetyltransferase: argJ (IWA51_04325); amino-acid N-acetyltransferase: argA (IWA51_12520).
(2) N-Acetyl-L-glutamate => N-Acetyl-L-glutamate 5-phosphate. ATP + N-Acetyl-L-glutamate <=> ADP + N-Acetyl-L-glutamate 5-phosphate (R02649, EC 2.7.2.8). Catalysed by acetylglutamate kinase: argB (IWA51_04330).
(3) N-Acetyl-L-glutamate 5-phosphate => N-Acetyl-L-glutamate 5-semialdehyde. N-Acetyl-L-glutamate 5-semialdehyde + Orthophosphate + NADP+ <=> N-Acetyl-L-glutamate 5-phosphate + NADPH + H+ (R03443, EC 1.2.1.38). Catalysed by N-acetyl-gamma-glutamyl-phosphate reductase: IWA51_09435.
(4) N-Acetyl-L-glutamate 5-semialdehyde => N-Acetylornithine. N-Acetylornithine + 2-Oxoglutarate <=> N-Acetyl-L-glutamate 5-semialdehyde + L-Glutamate (R02283, EC 2.6.1.11). Catalysed by acetylornithine/N-succinyldiaminopimelate aminotransferase: IWA51_04335.
(5) N-Acetylornithine => L-Ornithine. N-Acetylornithine + L-Glutamate <=> L-Ornithine + N-Acetyl-L-glutamate (R02282, EC 2.3.1.35). Catalysed by glutamate N-acetyltransferase / amino-acid N-acetyltransferase: argJ.

Pentose phosphate pathway, non-oxidative phase, fructose-6P => ribose-5P (module M00007, complete in this genome)
(1) D-Fructose 6-phosphate + D-Glyceraldehyde 3-phosphate <=> D-Erythrose 4-phosphate + D-Xylulose 5-phosphate (R01067, EC 2.2.1.1). Catalysed by transketolase: tkt (IWA51_04255).
(2) D-Erythrose 4-phosphate + D-Fructose 6-phosphate <=> Sedoheptulose 7-phosphate + D-Glyceraldehyde 3-phosphate. Sedoheptulose 7-phosphate + D-Glyceraldehyde 3-phosphate <=> D-Erythrose 4-phosphate + D-Fructose 6-phosphate (R08575, EC 2.2.1.2). Catalysed by transaldolase: IWA51_03770.
(3) Sedoheptulose 7-phosphate + D-Glyceraldehyde 3-phosphate <=> D-Ribose 5-phosphate + D-Xylulose 5-phosphate (R01641, EC 2.2.1.1). Catalysed by transketolase: tkt.
(4) D-Xylulose 5-phosphate <=> D-Ribulose 5-phosphate. D-Ribulose 5-phosphate <=> D-Xylulose 5-phosphate (R01529, EC 5.1.3.1). Catalysed by ribulose-phosphate 3-epimerase: rpe (IWA51_08010).
(5) D-Ribulose 5-phosphate <=> D-Ribose 5-phosphate. D-Ribose 5-phosphate <=> D-Ribulose 5-phosphate (R01056, EC 5.3.1.6). Catalysed by ribose 5-phosphate isomerase A: rpiA (IWA51_02345).

Serine biosynthesis, glycerate-3P => serine (module M00020, complete in this genome)
(1) 3-Phospho-D-glycerate <=> 3-Phosphonooxypyruvate. 3-Phospho-D-glycerate + NAD+ <=> 3-Phosphonooxypyruvate + NADH + H+ (R01513, EC 1.1.1.95). Catalysed by D-3-phosphoglycerate dehydrogenase / 2-oxoglutarate reductase: IWA51_10980.
(2) 3-Phosphonooxypyruvate <=> O-Phospho-L-serine. O-Phospho-L-serine + 2-Oxoglutarate <=> 3-Phosphonooxypyruvate + L-Glutamate (R04173, EC 2.6.1.52). Catalysed by phosphoserine aminotransferase: serC (IWA51_10975).
(3) O-Phospho-L-serine => L-Serine. O-Phospho-L-serine + H2O <=> L-Serine + Orthophosphate (R00582, EC 3.1.3.3). Catalysed by phosphoserine / homoserine phosphotransferase: thrH.

Citrate cycle, first carbon oxidation, oxaloacetate => 2-oxoglutarate (module M00010, complete in this genome)
(1) Oxaloacetate + Acetyl-CoA => Citrate. Citrate + CoA <=> Acetyl-CoA + H2O + Oxaloacetate (R00351, EC 2.3.3.5). Catalysed by 2-methylcitrate synthase: IWA51_03865.
(2) Citrate => Isocitrate. Citrate <=> cis-Aconitate + H2O (R01325, EC 4.2.1.3). Catalysed by aconitate hydratase A / 2-methylisocitrate dehydratase: IWA51_05540. Then: Isocitrate <=> cis-Aconitate + H2O (R01900, EC 4.2.1.3). Catalysed by aconitate hydratase A / 2-methylisocitrate dehydratase: IWA51_05540. Alternatively: Citrate <=> Isocitrate (R01324, EC 4.2.1.3). Catalysed by aconitate hydratase A / 2-methylisocitrate dehydratase: IWA51_05540.
(3) Isocitrate => 2-Oxoglutarate. Isocitrate + NADP+ <=> Oxalosuccinate + NADPH + H+ (R01899, EC 1.1.1.42). Catalysed by isocitrate dehydrogenase: IWA51_03345. Then: Oxalosuccinate <=> 2-Oxoglutarate + CO2 (R00268, EC 1.1.1.42). Catalysed by isocitrate dehydrogenase: IWA51_03345. Alternatively: Isocitrate + NADP+ <=> 2-Oxoglutarate + CO2 + NADPH + H+ (R00267, EC 1.1.1.42). Catalysed by isocitrate dehydrogenase: IWA51_03345.

Proline biosynthesis, glutamate => proline (module M00015, complete in this genome)
(1) L-Glutamate => L-Glutamyl 5-phosphate. ATP + L-Glutamate <=> ADP + L-Glutamyl 5-phosphate (R00239, EC 2.7.2.11). Catalysed by glutamate 5-kinase: proB (IWA51_00290).
(2) L-Glutamyl 5-phosphate => L-Glutamate 5-semialdehyde. L-Glutamate 5-semialdehyde + Orthophosphate + NADP+ <=> L-Glutamyl 5-phosphate + NADPH + H+ (R03313, EC 1.2.1.41). Catalysed by glutamate-5-semialdehyde dehydrogenase: IWA51_00295.
(3) L-Glutamate 5-semialdehyde => (S)-1-Pyrroline-5-carboxylate. L-Glutamate 5-semialdehyde <=> (S)-1-Pyrroline-5-carboxylate + H2O (R03314). Non-enzymatic.
(4) (S)-1-Pyrroline-5-carboxylate => L-Proline. L-Proline + NADP+ <=> (S)-1-Pyrroline-5-carboxylate + NADPH + H+ (R01251, EC 1.5.1.2). Catalysed by pyrroline-5-carboxylate reductase: proC (IWA51_00285).

Arginine biosynthesis, ornithine => arginine (module M00844, complete in this genome)
(1) Carbamoyl phosphate + L-Ornithine => L-Citrulline. Carbamoyl phosphate + L-Ornithine <=> Orthophosphate + L-Citrulline (R01398, EC 2.1.3.3). Catalysed by ornithine carbamoyltransferase: argF (IWA51_05795).
(2) L-Citrulline + L-Aspartate => N-(L-Arginino)succinate. ATP + L-Citrulline + L-Aspartate <=> AMP + Diphosphate + N-(L-Arginino)succinate (R01954, EC 6.3.4.5). Catalysed by argininosuccinate synthase: IWA51_05180.
(3) N-(L-Arginino)succinate => L-Arginine + Fumarate. N-(L-Arginino)succinate <=> Fumarate + L-Arginine (R01086, EC 4.3.2.1). Catalysed by argininosuccinate lyase: argH (IWA51_03165).

Cysteine biosynthesis, serine => cysteine (module M00021, complete in this genome)
(1) L-Serine => O-Acetyl-L-serine. L-Serine + Acetyl-CoA <=> O-Acetyl-L-serine + CoA (R00586, EC 2.3.1.30). Catalysed by serine O-acetyltransferase: IWA51_11870.
(2) O-Acetyl-L-serine + Hydrogen sulfide => L-Cysteine. O-Acetyl-L-serine + Hydrogen sulfide <=> L-Cysteine + Acetate (R00897, EC 2.5.1.47). Catalysed by cysteine synthase: cysK (IWA51_09095).

Lysine biosynthesis, succinyl-DAP pathway, aspartate => lysine (module M00016, partly present)
(1) L-Aspartate => 4-Phospho-L-aspartate. Reaction R00480 (IWA51_04180, thrA), as in step 1 of module M00017.
(2) 4-Phospho-L-aspartate => L-Aspartate 4-semialdehyde. Reaction R02291 (asd), as in step 2 of module M00017.
(3) L-Aspartate 4-semialdehyde => (2S,4S)-4-Hydroxy-2,3,4,5-tetrahydrodipicolinate. L-Aspartate 4-semialdehyde + Pyruvate <=> (2S,4S)-4-Hydroxy-2,3,4,5-tetrahydrodipicolinate + H2O (R10147, EC 4.3.3.7). Catalysed by 4-hydroxy-tetrahydrodipicolinate synthase: IWA51_08580.
(4) (2S,4S)-4-Hydroxy-2,3,4,5-tetrahydrodipicolinate => 2,3,4,5-Tetrahydrodipicolinate. 2,3,4,5-Tetrahydrodipicolinate + NAD+ + H2O <=> (2S,4S)-4-Hydroxy-2,3,4,5-tetrahydrodipicolinate + NADH + H+ (R04198, EC 1.17.1.8). Catalysed by 4-hydroxy-tetrahydrodipicolinate reductase: dapB (IWA51_04185). Alternatively: 2,3,4,5-Tetrahydrodipicolinate + NADP+ + H2O <=> (2S,4S)-4-Hydroxy-2,3,4,5-tetrahydrodipicolinate + NADPH + H+ (R04199, EC 1.17.1.8). Catalysed by 4-hydroxy-tetrahydrodipicolinate reductase: dapB.
(5) 2,3,4,5-Tetrahydrodipicolinate => N-Succinyl-2-L-amino-6-oxoheptanedioate. Reaction R04365. No gene is listed for this step.
(6) N-Succinyl-2-L-amino-6-oxoheptanedioate => N-Succinyl-LL-2,6-diaminoheptanedioate. N-Succinyl-LL-2,6-diaminoheptanedioate + 2-Oxoglutarate <=> N-Succinyl-2-L-amino-6-oxoheptanedioate + L-Glutamate (R04475, EC 2.6.1.17). Catalysed by acetylornithine/N-succinyldiaminopimelate aminotransferase: IWA51_04335.
(7) N-Succinyl-LL-2,6-diaminoheptanedioate => LL-2,6-Diaminoheptanedioate. N-Succinyl-LL-2,6-diaminoheptanedioate + H2O <=> Succinate + LL-2,6-Diaminoheptanedioate (R02734, EC 3.5.1.18). Catalysed by succinyl-diaminopimelate desuccinylase: IWA51_04445.
(8) LL-2,6-Diaminoheptanedioate => meso-2,6-Diaminoheptanedioate. Reaction R02735. No gene is listed for this step.
(9) meso-2,6-Diaminoheptanedioate => L-Lysine. meso-2,6-Diaminoheptanedioate <=> L-Lysine + CO2 (R00451, EC 4.1.1.20). Catalysed by diaminopimelate decarboxylase: IWA51_09500.

Tryptophan biosynthesis, chorismate => tryptophan (module M00023, partly present)
(1) Chorismate => Anthranilate. Chorismate + Ammonia <=> Anthranilate + Pyruvate + H2O (R00985, EC 4.1.3.27). Catalysed by anthranilate synthase component I: IWA51_10750; anthranilate synthase/phosphoribosyltransferase: IWA51_10755. Alternatively: Chorismate + L-Glutamine <=> Anthranilate + Pyruvate + L-Glutamate (R00986, EC 4.1.3.27). Catalysed by anthranilate synthase component I: IWA51_10750; anthranilate synthase/phosphoribosyltransferase: IWA51_10755.
(2) Anthranilate => N-(5-Phospho-D-ribosyl)anthranilate. N-(5-Phospho-D-ribosyl)anthranilate + Diphosphate <=> Anthranilate + 5-Phospho-alpha-D-ribose 1-diphosphate (R01073, EC 2.4.2.18). Catalysed by anthranilate synthase/phosphoribosyltransferase: IWA51_10755.
(3) N-(5-Phospho-D-ribosyl)anthranilate => 1-(2-Carboxyphenylamino)-1-deoxy-D-ribulose 5-phosphate. Reaction R03509. No gene is listed for this step.
(4) 1-(2-Carboxyphenylamino)-1-deoxy-D-ribulose 5-phosphate => Indoleglycerol phosphate. 1-(2-Carboxyphenylamino)-1-deoxy-D-ribulose 5-phosphate <=> Indoleglycerol phosphate + CO2 + H2O (R03508, EC 4.1.1.48). Catalysed by indole-3-glycerol phosphate synthase: IWA51_10760.
(5) Indoleglycerol phosphate => L-Tryptophan. L-Serine + Indoleglycerol phosphate <=> L-Tryptophan + D-Glyceraldehyde 3-phosphate + H2O (R02722, EC 4.2.1.20). Catalysed by tryptophan synthase alpha chain: trpA (IWA51_10770); tryptophan synthase beta chain: trpB (IWA51_10765).

Histidine biosynthesis, PRPP => histidine (module M00026, partly present)
(1) 5-Phospho-alpha-D-ribose 1-diphosphate => 1-(5-Phospho-D-ribosyl)-ATP. 1-(5-Phospho-D-ribosyl)-ATP + Diphosphate <=> ATP + 5-Phospho-alpha-D-ribose 1-diphosphate (R01071, EC 2.4.2.17). Catalysed by ATP phosphoribosyltransferase: hisG (IWA51_02605).
(2) 1-(5-Phospho-D-ribosyl)-ATP => Phosphoribosyl-AMP. Reaction R04035. No gene is listed for this step.
(3) Phosphoribosyl-AMP => 5-(5-Phospho-D-ribosylaminoformimino)-1-(5-phosphoribosyl)-imidazole-4-carboxamide. Reaction R04037. No gene is listed for this step.
(4) 5-(5-Phospho-D-ribosylaminoformimino)-1-(5-phosphoribosyl)-imidazole-4-carboxamide => N-(5'-Phospho-D-1'-ribulosylformimino)-5-amino-1-(5''-phospho-D-ribosyl)-4-imidazolecarboxamide. Reaction R04640. No gene is listed for this step.
(5) N-(5'-Phospho-D-1'-ribulosylformimino)-5-amino-1-(5''-phospho-D-ribosyl)-4-imidazolecarboxamide => D-erythro-1-(Imidazol-4-yl)glycerol 3-phosphate. N-(5'-Phospho-D-1'-ribulosylformimino)-5-amino-1-(5''-phospho-D-ribosyl)-4-imidazolecarboxamide + L-Glutamine <=> D-erythro-1-(Imidazol-4-yl)glycerol 3-phosphate + 1-(5'-Phosphoribosyl)-5-amino-4-imidazolecarboxamide + L-Glutamate (R04558, EC 4.3.2.10). Catalysed by imidazole glycerol-phosphate synthase subunit HisF: hisF (IWA51_02075), IWA51_02370; imidazole glycerol-phosphate synthase subunit HisH: hisH (IWA51_02080).
(6) D-erythro-1-(Imidazol-4-yl)glycerol 3-phosphate => 3-(Imidazol-4-yl)-2-oxopropyl phosphate. D-erythro-1-(Imidazol-4-yl)glycerol 3-phosphate <=> 3-(Imidazol-4-yl)-2-oxopropyl phosphate + H2O (R03457, EC 4.2.1.19). Catalysed by imidazoleglycerol-phosphate dehydratase: IWA51_02610.
(7) 3-(Imidazol-4-yl)-2-oxopropyl phosphate => L-Histidinol phosphate. L-Histidinol phosphate + 2-Oxoglutarate <=> 3-(Imidazol-4-yl)-2-oxopropyl phosphate + L-Glutamate (R03243, EC 2.6.1.9). Catalysed by histidinol-phosphate aminotransferase: hisC (IWA51_02250).
(8) L-Histidinol phosphate => L-Histidinol. L-Histidinol phosphate + H2O <=> L-Histidinol + Orthophosphate (R03013, EC 3.1.3.15). Catalysed by histidinol-phosphatase (PHP family): IWA51_00090, IWA51_02450.
(9) L-Histidinol => L-Histidinal. L-Histidinol + NAD+ <=> L-Histidinal + NADH + H+ (R03012, EC 1.1.1.23). Catalysed by histidinol dehydrogenase: hisD (IWA51_02365).
(10) L-Histidinal => L-Histidine. L-Histidinal + H2O + NAD+ <=> L-Histidine + NADH + H+ (R01163, EC 1.1.1.23). Catalysed by histidinol dehydrogenase: hisD.

Glycolysis, core module involving three-carbon compounds (module M00002, partly present)
(1) Glycerone phosphate <=> D-Glyceraldehyde 3-phosphate. D-Glyceraldehyde 3-phosphate <=> Glycerone phosphate (R01015, EC 5.3.1.1). Catalysed by triosephosphate isomerase (TIM): IWA51_08795.
(2) D-Glyceraldehyde 3-phosphate <=> 3-Phospho-D-glyceroyl phosphate. D-Glyceraldehyde 3-phosphate + Orthophosphate + NAD+ <=> 3-Phospho-D-glyceroyl phosphate + NADH + H+ (R01061, EC 1.2.1.12). Catalysed by glyceraldehyde 3-phosphate dehydrogenase (phosphorylating): gap (IWA51_03970).
(3) 3-Phospho-D-glyceroyl phosphate <=> 3-Phospho-D-glycerate. ATP + 3-Phospho-D-glycerate <=> ADP + 3-Phospho-D-glyceroyl phosphate (R01512, EC 2.7.2.3). Catalysed by phosphoglycerate kinase: IWA51_08800.
(4) 3-Phospho-D-glycerate <=> 2-Phospho-D-glycerate. 2-Phospho-D-glycerate <=> 3-Phospho-D-glycerate (R01518, EC 5.4.2.12). Catalysed by 2,3-bisphosphoglycerate-independent phosphoglycerate mutase: IWA51_09365.
(5) 2-Phospho-D-glycerate <=> Phosphoenolpyruvate. Reaction R00658. No gene is listed for this step.
(6) Phosphoenolpyruvate => Pyruvate. ATP + Pyruvate <=> ADP + Phosphoenolpyruvate (R00200, EC 2.7.1.40). Catalysed by pyruvate kinase: pyk (IWA51_02070).

Tyrosine biosynthesis, chorismate => HPP => tyrosine (module M00025, partly present)
(1) Chorismate <=> Prephenate (R01715, EC 5.4.99.5). Catalysed by chorismate mutase: IWA51_06165.
(2) Prephenate => 3-(4-Hydroxyphenyl)pyruvate. Prephenate + NAD+ <=> 3-(4-Hydroxyphenyl)pyruvate + CO2 + NADH + H+ (R01728, EC 1.3.1.12). Catalysed by prephenate dehydrogenase: IWA51_04375.
(3) 3-(4-Hydroxyphenyl)pyruvate => L-Tyrosine. L-Tyrosine + 2-Oxoglutarate <=> 3-(4-Hydroxyphenyl)pyruvate + L-Glutamate (R00734, EC 2.6.1.1, 2.6.1.9). Catalysed by histidinol-phosphate aminotransferase: hisC; aspartate aminotransferase: IWA51_06335.

Isoleucine biosynthesis, pyruvate => 2-oxobutanoate (module M00535, partly present)
(1) Pyruvate => (R)-2-Methylmalate. Reaction R07399. No gene is listed for this step.
(2) (R)-2-Methylmalate => 2-Methylmaleate. (R)-2-Methylmalate <=> 2-Methylmaleate + H2O (R03896, EC 4.2.1.35). Catalysed by 3-isopropylmalate/(R)-2-methylmalate dehydratase large subunit: IWA51_07325; 3-isopropylmalate/(R)-2-methylmalate dehydratase small subunit: IWA51_07330.
(3) 2-Methylmaleate => D-erythro-3-Methylmalate. 2-Methylmaleate + H2O <=> D-erythro-3-Methylmalate (R03898, EC 4.2.1.35). Catalysed by 3-isopropylmalate/(R)-2-methylmalate dehydratase large subunit: IWA51_07325; 3-isopropylmalate/(R)-2-methylmalate dehydratase small subunit: IWA51_07330.
(4) D-erythro-3-Methylmalate => 2-Oxobutanoate. 2-Oxobutanoate + CO2 + NADH + H+ <=> D-erythro-3-Methylmalate + NAD+ (R00994, EC 1.1.1.85). Catalysed by 3-isopropylmalate dehydrogenase: leuB (IWA51_02815).

Cysteine biosynthesis, methionine => cysteine (module M00609, partly present)
(1) L-Methionine => S-Adenosyl-L-methionine. Orthophosphate + Diphosphate + S-Adenosyl-L-methionine <=> ATP + L-Methionine + H2O (R00177, EC 2.5.1.6). Catalysed by S-adenosylmethionine synthetase: metK (IWA51_11980).
(2) S-Adenosyl-L-methionine => S-Adenosyl-L-homocysteine. Reaction R10404. No gene is listed for this step.
(3) S-Adenosyl-L-homocysteine => S-Ribosyl-L-homocysteine. S-Adenosyl-L-homocysteine + H2O <=> S-Ribosyl-L-homocysteine + Adenine (R00194, EC 3.2.2.9). Catalysed by adenosylhomocysteine nucleosidase: IWA51_10715.
(4) S-Ribosyl-L-homocysteine => L-Homocysteine. S-Ribosyl-L-homocysteine <=> (S)-4,5-Dihydroxypentane-2,3-dione + L-Homocysteine (R01291, EC 4.4.1.21). Catalysed by S-ribosylhomocysteine lyase: IWA51_10710.
(5) L-Homocysteine => L-Cystathionine. Reaction R10305. No gene is listed for this step.
(6) L-Cystathionine => L-Cysteine. Reaction R01001. No gene is listed for this step.

Formaldehyde assimilation, ribulose monophosphate pathway (module M00345, partly present)
(1) D-Ribulose 5-phosphate + Formaldehyde <=> D-arabino-Hex-3-ulose 6-phosphate. Reaction R05338. No gene is listed for this step.
(2) D-arabino-Hex-3-ulose 6-phosphate <=> D-Fructose 6-phosphate. Reaction R05339. No gene is listed for this step.
(3) D-Fructose 6-phosphate <=> D-Fructose 1,6-bisphosphate. ATP + D-Fructose 6-phosphate <=> ADP + D-Fructose 1,6-bisphosphate (R00756, EC 2.7.1.11). Catalysed by 6-phosphofructokinase 1: IWA51_02530; ATP-dependent phosphofructokinase / diphosphate-dependent phosphofructokinase: IWA51_03140, IWA51_08900.
(4) D-Fructose 1,6-bisphosphate <=> D-Glyceraldehyde 3-phosphate. D-Fructose 1,6-bisphosphate <=> Glycerone phosphate + D-Glyceraldehyde 3-phosphate (R01068, EC 4.1.2.13). Catalysed by fructose-bisphosphate aldolase, class II: IWA51_08255.

Further reactions
* 2,3,4,5-Tetrahydrodipicolinate => LL-2,6-Diaminoheptanedioate. LL-2,6-Diaminoheptanedioate + 2-Oxoglutarate <=> 2,3,4,5-Tetrahydrodipicolinate + L-Glutamate + H2O (R07613, EC 2.6.1.83). Catalysed by LL-diaminopimelate aminotransferase: IWA51_08715.
* L-Arginine => L-Ornithine + Urea. L-Arginine + H2O <=> L-Ornithine + Urea (R00551, EC 3.5.3.1). Catalysed by arginase: rocF (IWA51_00080).
* O-Phospho-L-homoserine => L-Threonine. O-Phospho-L-homoserine + H2O <=> L-Threonine + Orthophosphate (R01466, EC 4.2.3.1). Catalysed by threonine synthase: IWA51_02495, thrC (IWA51_06425).
* Phenylpyruvate => L-Phenylalanine. L-Phenylalanine + 2-Oxoglutarate <=> Phenylpyruvate + L-Glutamate (R00694, EC 2.6.1.1, 2.6.1.9). Catalysed by histidinol-phosphate aminotransferase: hisC; aspartate aminotransferase: IWA51_06335.
* D-Ribose 5-phosphate => 5-Phospho-alpha-D-ribose 1-diphosphate. ATP + D-Ribose 5-phosphate <=> AMP + 5-Phospho-alpha-D-ribose 1-diphosphate (R01049, EC 2.7.6.1). Catalysed by ribose-phosphate pyrophosphokinase: prs (IWA51_09460).
* 3-Methyl-2-oxobutanoic acid => alpha-Isopropylmalate. alpha-Isopropylmalate + CoA <=> Acetyl-CoA + 3-Methyl-2-oxobutanoic acid + H2O (R01213, EC 2.3.3.13). Catalysed by 2-isopropylmalate synthase: IWA51_02810, leuA (IWA51_04295).
* alpha-Isopropylmalate => (2R,3S)-3-Isopropylmalate. (2R,3S)-3-Isopropylmalate <=> alpha-Isopropylmalate (R10170, EC 4.2.1.33). Catalysed by 3-isopropylmalate/(R)-2-methylmalate dehydratase large subunit: IWA51_07325; 3-isopropylmalate/(R)-2-methylmalate dehydratase small subunit: IWA51_07330.
* (2R,3S)-3-Isopropylmalate => 4-Methyl-2-oxopentanoate. (2R,3S)-3-Isopropylmalate + NAD+ <=> 4-Methyl-2-oxopentanoate + CO2 + NADH + H+ (R10052, EC 1.1.1.85). Catalysed by 3-isopropylmalate dehydrogenase: leuB.
* L-Aspartate <=> Oxaloacetate. L-Aspartate + 2-Oxoglutarate <=> Oxaloacetate + L-Glutamate (R00355, EC 2.6.1.1). Catalysed by aspartate aminotransferase: IWA51_06335.
* L-Aspartate => L-Asparagine. ATP + L-Aspartate + Ammonia <=> AMP + Diphosphate + L-Asparagine (R00483, EC 6.3.1.1). Catalysed by aspartate--ammonia ligase: IWA51_04395.
* L-Aspartate => L-Asparagine. ATP + L-Aspartate + L-Glutamine + H2O <=> AMP + Diphosphate + L-Asparagine + L-Glutamate (R00578, EC 6.3.5.4). Catalysed by asparagine synthase (glutamine-hydrolysing): asnB (IWA51_01125).
* L-Glutamate => L-Glutamine. ATP + L-Glutamate + Ammonia <=> ADP + Orthophosphate + L-Glutamine (R00253, EC 6.3.1.2). Catalysed by glutamine synthetase: IWA51_01340, IWA51_09990.
* L-Glutamine => L-Glutamate. 2 L-Glutamate + NADP+ <=> L-Glutamine + 2-Oxoglutarate + NADPH + H+ (R00114, EC 1.4.1.13). Catalysed by glutamate synthase (NADPH) large chain: gltB (IWA51_11510); glutamate synthase (NADPH) small chain: gltA (IWA51_01110), IWA51_11505.
* Glycine <=> L-Serine. 5,10-Methylenetetrahydrofolate + Glycine + H2O <=> Tetrahydrofolate + L-Serine (R00945, EC 2.1.2.1). Catalysed by glycine hydroxymethyltransferase: IWA51_08855.
* L-Serine => Pyruvate. L-Serine <=> Pyruvate + Ammonia (R00220, EC 4.3.1.17). Catalysed by L-serine dehydratase: sdaAB (IWA51_02130), sdaAA (IWA51_02135).
* (S)-1-Pyrroline-5-carboxylate => L-Proline. L-Proline + NAD+ <=> (S)-1-Pyrroline-5-carboxylate + NADH + H+ (R01248, EC 1.5.1.2). Catalysed by pyrroline-5-carboxylate reductase: proC.
* O-Phospho-L-serine => L-Cysteine. O-Phospho-L-serine + Hydrogen sulfide <=> L-Cysteine + Orthophosphate (R07274, EC 2.5.1.47). Catalysed by cysteine synthase: cysK.
* L-Histidinol => L-Histidine. L-Histidinol + 2 NAD+ + H2O <=> L-Histidine + 2 NADH + 2 H+ (R01158, EC 1.1.1.23). Catalysed by histidinol dehydrogenase: hisD.
* L-Leucine <=> 4-Methyl-2-oxopentanoate. L-Leucine + 2-Oxoglutarate <=> 4-Methyl-2-oxopentanoate + L-Glutamate (R01090, EC 2.6.1.42). Catalysed by branched-chain amino acid aminotransferase: IWA51_08820.

Modules complete in this genome
* Valine/isoleucine biosynthesis, pyruvate => valine / 2-oxobutanoate => isoleucine (M00019)
* Serine biosynthesis, glycerate-3P => serine (M00020)
* Cysteine biosynthesis, serine => cysteine (M00021)
* Shikimate pathway, phosphoenolpyruvate + erythrose-4P => chorismate (M00022)
* Ornithine biosynthesis, glutamate => ornithine (M00028)
* Citrate cycle, first carbon oxidation, oxaloacetate => 2-oxoglutarate (M00010)
* PRPP biosynthesis, ribose-5P => PRPP (M00005)
* Pentose phosphate pathway, non-oxidative phase, fructose-6P => ribose-5P (M00007)
* Proline biosynthesis, glutamate => proline (M00015)
* Methionine biosynthesis, aspartate => homoserine => methionine (M00017)
* Threonine biosynthesis, aspartate => homoserine => threonine (M00018)
* Leucine biosynthesis, 2-oxoisovalerate => 2-oxoisocaproate (M00432)
* Arginine biosynthesis, ornithine => arginine (M00844)
